A KEGG organism pathway
Organism: Fructilactobacillus carniphilus (Prokaryotes > Bacteria > Bacilli > Fructilactobacillus)
The steps and any description are KEGG's general ones. This genome's genes are matched to them by orthology.
Only part of this genome's gene assignments is listed here.

Reaction sequence 1 (genes listed for only part of it)
1. IMP => Xanthosine 5'-phosphate. Reaction R01130.
2. Xanthosine 5'-phosphate => GMP. ATP + Xanthosine 5'-phosphate + Ammonia <=> AMP + Diphosphate + GMP (R01230, EC 6.3.5.2). Catalysed by GMP synthase (glutamine-hydrolysing): guaA (M3M37_05795). Alternatively: ATP + Xanthosine 5'-phosphate + L-Glutamine + H2O <=> AMP + Diphosphate + GMP + L-Glutamate (R01231, EC 6.3.5.2). Catalysed by GMP synthase (glutamine-hydrolysing): guaA.
3. GMP <=> GDP. ATP + GMP <=> ADP + GDP (R00332, EC 2.7.4.8). Catalysed by guanylate kinase: gmk (M3M37_02730).
4. GDP <=> GTP. Reaction R00330.

Reaction sequence 2 (genes listed for only part of it)
1. IMP => N6-(1,2-Dicarboxyethyl)-AMP. GTP + IMP + L-Aspartate <=> GDP + Orthophosphate + N6-(1,2-Dicarboxyethyl)-AMP (R01135, EC 6.3.4.4). Catalysed by adenylosuccinate synthase: M3M37_05335.
2. N6-(1,2-Dicarboxyethyl)-AMP => AMP. N6-(1,2-Dicarboxyethyl)-AMP <=> Fumarate + AMP (R01083, EC 4.3.2.2). Catalysed by adenylosuccinate lyase: purB (M3M37_05325).
3. AMP <=> ADP. Reaction R00127 or R00333.
4. ADP <=> ATP. Reaction R00331.

Further reactions
* ADP => dADP. dADP + Thioredoxin disulfide + H2O <=> Thioredoxin + ADP (R02017, EC 1.17.4.1). Catalysed by ribonucleoside-diphosphate reductase alpha chain: nrdE (M3M37_04385).
* GDP => dGDP. dGDP + Thioredoxin disulfide + H2O <=> GDP + Thioredoxin (R02019, EC 1.17.4.1). Catalysed by ribonucleoside-diphosphate reductase alpha chain: nrdE.
* CDP => dCDP. dCDP + Thioredoxin disulfide + H2O <=> Thioredoxin + CDP (R02024, EC 1.17.4.1). Catalysed by ribonucleoside-diphosphate reductase alpha chain: nrdE.
* UDP <=> dUDP. dUDP + Thioredoxin disulfide + H2O <=> Thioredoxin + UDP (R02018, EC 1.17.4.1). Catalysed by ribonucleoside-diphosphate reductase alpha chain: nrdE.
* dTMP => dTDP. ATP + dTMP <=> ADP + dTDP (R02094, EC 2.7.4.9). Catalysed by dTMP kinase: tmk (M3M37_04335).
* Adenosine => Inosine. Adenosine + H2O <=> Inosine + Ammonia (R01560, EC 3.5.4.4). Catalysed by adenosine deaminase: add (M3M37_00260).
* UMP <=> UDP. ATP + UMP <=> ADP + UDP (R00158, EC 2.7.4.22). Catalysed by uridylate kinase: pyrH (M3M37_01945).
* Hypoxanthine => IMP. IMP + Diphosphate <=> Hypoxanthine + 5-Phospho-alpha-D-ribose 1-diphosphate (R01132, EC 2.4.2.8). Catalysed by hypoxanthine phosphoribosyltransferase: hpt (M3M37_04620).
* Guanine => GMP. GMP + Diphosphate <=> Guanine + 5-Phospho-alpha-D-ribose 1-diphosphate (R01229, EC 2.4.2.8). Catalysed by hypoxanthine phosphoribosyltransferase: hpt.
* dGMP <=> dGDP. ATP + dGMP <=> ADP + dGDP (R02090, EC 2.7.4.8). Catalysed by guanylate kinase: gmk.
* Cytosine => Uracil. Cytosine + H2O <=> Uracil + Ammonia (R00974, EC 3.5.4.1). Catalysed by cytosine/creatinine deaminase: codA (M3M37_05320).
* Uracil => UMP. UMP + Diphosphate <=> Uracil + 5-Phospho-alpha-D-ribose 1-diphosphate (R00966, EC 2.4.2.9). Catalysed by uracil phosphoribosyltransferase: upp (M3M37_03575); pyrimidine operon attenuation protein / uracil phosphoribosyltransferase: pyrR (M3M37_02485).
* Uridine => UMP. ATP + Uridine <=> ADP + UMP (R00964, EC 2.7.1.48). Catalysed by uridine kinase: udk (M3M37_02855).
* Uridine => UMP. GTP + Uridine <=> GDP + UMP (R00968, EC 2.7.1.48). Catalysed by uridine kinase: udk.
* Cytidine => CMP. ATP + Cytidine <=> ADP + CMP (R00513, EC 2.7.1.48). Catalysed by uridine kinase: udk.
* CMP <=> CDP. ATP + CMP <=> ADP + CDP (R00512, EC 2.7.4.25). Catalysed by CMP/dCMP kinase: cmk (M3M37_02270).
* Cytidine => CMP. GTP + Cytidine <=> GDP + CMP (R00517, EC 2.7.1.48). Catalysed by uridine kinase: udk.
* dUMP => dUDP. ATP + dUMP <=> ADP + dUDP (R02098, EC 2.7.4.9). Catalysed by dTMP kinase: tmk.
* Deoxyuridine => dUMP. ATP + Deoxyuridine <=> ADP + dUMP (R02099, EC 2.7.1.21). Catalysed by thymidine kinase: M3M37_03600.
* dCMP <=> dCDP. ATP + dCMP <=> ADP + dCDP (R01665, EC 2.7.4.25). Catalysed by CMP/dCMP kinase: cmk.
* Thymidine => dTMP. ATP + Thymidine <=> ADP + dTMP (R01567, EC 2.7.1.21). Catalysed by thymidine kinase: M3M37_03600.
* Xanthine => Xanthosine 5'-phosphate. Xanthosine 5'-phosphate + Diphosphate <=> Xanthine + 5-Phospho-alpha-D-ribose 1-diphosphate (R02142, EC 2.4.2.8). Catalysed by hypoxanthine phosphoribosyltransferase: hpt.
* Deoxyadenosine => Deoxyinosine. Deoxyadenosine + H2O <=> Deoxyinosine + Ammonia (R02556, EC 3.5.4.4). Catalysed by adenosine deaminase: add.

This pathway is Nucleotide metabolism - Fructilactobacillus carniphilus.
KEGG pathway fcp01232
Class: Pathway map
